Aromatic Compounds Degradation, Toluene Pathway in Limosilactobacillus reuteri
Subsystem of Lreu_ca_gp_standardlized (Lactobacillus_reuteri_MM41A_GEM), a genome-scale metabolic model of Limosilactobacillus reuteri. It holds 4 reactions and 2 genes.
The model file names no subsystems; reactions are grouped by the subsystem or pathway that their identifiers have in BiGG, VMH, KEGG or MetaCyc, so a group may be only a fragment of its pathway.

- Catechol + O2 -> 2-Hydroxymuconate semialdehyde in the cytosol. Catechol 2 3 dioxygenase (EC 1.13.11.2), no gene assigned.
- 2-Hydroxymuconate semialdehyde + H2O + NAD+ -> 2-Hydroxymuconate + 3 H+ + NADH in the cytosol. 2 Hydroxymuconate semialdehyde (EC 1.2.1.85), no gene assigned.
- 2-Hydroxymuconate <-> 4-oxalocrotonate in the cytosol. 4 oxalocrotonate tautomerase (EC 5.3.2.6), encoded by G_MBLCLPDI_01193.
- H+ + 4-oxalocrotonate -> CO2 + 2-Oxopent-4-enoate in the cytosol. 4 oxalocrotonate decarboxylase, encoded by G_MBLCLPDI_00859.